One subsystem of AGORA2 Escherichia coli EC4100B, a genome-scale metabolic model of Escherichia coli EC4100B, version 2.01: 26 reactions and 38 genes.

reaction | equation | compartment | EC | gene rule | PMID
aconitase (half-reaction A, Citrate hydro-lyase) | Citrate ⇌ cis-Aconitate + H2O | cytosol | 4.2.1.3 | ECOL_RS14215 or (ECOL_RS07545 and ECOL_RS07545) | -
aconitase (half-reaction B, Isocitrate hydro-lyase) | cis-Aconitate + H2O ⇌ Isocitrate | cytosol | 4.2.1.3 | ECOL_RS14215 or (ECOL_RS07545 and ECOL_RS07545) | -
isocitrate dehydrogenase NAD irreversible | Isocitrate + NAD+ → 2-Oxoglutarate + CO2 + NADH | cytosol | - | - | -
2-oxoglutarate dehydrogenase | 2-Oxoglutarate + H+ + Thiamine diphosphate → 3-Carboxy-1-hydroxypropyl-ThPP + CO2 | cytosol | 1.2.4.2 | 945434.3.1951_13.peg or 945434.3.4535_12.peg or 945434.3.4536_11.peg | -
3-Carboxy-1-hydroxypropyl-ThPP:lipoamide | 3-Carboxy-1-hydroxypropyl-ThPP + lipoamide ⇌ S-Succinyldihydrolipoamide + Thiamine diphosphate | cytosol | 1.2.4.2 | 945434.3.1951_13.peg or 945434.3.4535_12.peg or 945434.3.4536_11.peg | -
Isocitrate Dehydrogenase (NADP) | Isocitrate + NADP+ → 2-Oxoglutarate + CO2 + NADPH | cytosol | 1.1.1.42 | 945434.3.1767_7.peg or 945434.3.3318_7.peg | -
Isocitrate lyase | Isocitrate → glyoxylate + Succinate | cytosol | 4.1.3.1 | 945434.3.2464_41.peg | -
succinate dehydrogenase | FAD + Succinate → FADH2 + Fumarate | cytosol | - | - | -
fumarate reductase | Fumarate + Menaquinol 8 → Menaquinone 8 + Succinate | cytosol | 1.3.99.1 | 945434.3.2310_24.peg or 945434.3.2311_26.peg | -
Malate dehydrogenase (menaquinone 8 as acceptor) | L-malate + Menaquinone 8 → Menaquinol 8 + Oxaloacetate | cytosol | 1.1.5.4 | 945434.3.2657_40.peg | -
Malate Dehydrogenase | L-malate + NAD+ ⇌ H+ + NADH + Oxaloacetate | cytosol | 1.1.1.299, 1.1.1.37 | 945434.3.791_38.peg | -
ITP oxaloacetate carboxy lyase adding ITP phosphoenolpyruvate forming, irreversible | ITP(3-) + Oxaloacetate → CO2 + IDP(3-) + Phosphoenolpyruvate | cytosol | - | ECOL_RS16685 or WP_000050158.1 | -
Oxaloacetate synthase, reversible | Citrate + CoA + H+ ⇌ Acetyl-CoA + H2O + Oxaloacetate | cytosol | 2.3.3.1, 2.3.3.3, 4.1.3.7 | 945434.3.4542.peg | -
phosphoenolpyruvate carboxykinase | ATP + Oxaloacetate → ADP + CO2 + Phosphoenolpyruvate | cytosol | 4.1.1.49 | ECOL_RS08700 | -
succinate dehydrogenase (irreversible) (menaquinone8) | Menaquinone 8 + Succinate → Fumarate + Menaquinol 8 | cytosol | - | 945434.3.4539_33.peg or 945434.3.4540_29.peg | -
fumarate reductase | 2-Demethylmenaquinol 8 + Fumarate → 2-Demethylmenaquinone 8 + Succinate | cytosol | 1.3.99.1 | 945434.3.2310_24.peg or 945434.3.2311_26.peg | -
succinate dehydrogenase (irreversible) | Ubiquinone-8 + Succinate → Fumarate + Ubiquinol-8 | cytosol | 1.3.5.2 | 945434.3.4539_33.peg or 945434.3.4540_29.peg | -
fumarate reductase | Fumarate + Ubiquinol-8 → Ubiquinone-8 + Succinate | cytosol | 1.3.99.1 | - | -
succinyl-CoA synthetase (ADP-forming) | ATP + CoA + Succinate ⇌ ADP + phosphate + Succinyl-CoA | cytosol | 6.2.1.5 | 945434.3.4533_20.peg or 945434.3.4534_21.peg | -
succinyl-CoA:enzyme N6-(dihydrolipoyl)lysine S-succinyltransferase, irreversible | dihydrolipoamide + Succinyl-CoA → S-Succinyldihydrolipoamide + CoA | cytosol | - | 945434.3.1951_13.peg or 945434.3.4535_12.peg or 945434.3.4536_11.peg | -
Fumarase | Fumarate + H2O ⇌ L-malate | cytosol | 4.2.1.2 | 945434.3.2326_36.peg or 945434.3.2344_34.peg or 945434.3.4815_36.peg or 945434.3.4816_34.peg | -
(S)-Malate:FAD oxidoreductase, irreversible | FAD + L-malate → FADH2 + Oxaloacetate | cytosol | - | WP_000758074.1 or ECOL_RS11025 | -
Malate dehydrogenase (ubiquinone 8 as acceptor) | L-malate + Ubiquinone-8 → Oxaloacetate + Ubiquinol-8 | cytosol | 1.1.5.4 | 945434.3.2657_40.peg | -
malic enzyme (NAD) | L-malate + NAD+ → CO2 + NADH + Pyruvate | cytosol | 1.1.1.38 | ECOL_RS18310 or WP_000433480.1 | -
Citrate Lyase | Citrate → Acetate + Oxaloacetate | cytosol | 4.1.3.6 | ECOL_RS02190 or ECOL_RS02185 or ECOL_RS02195 | -
succinate dehyrdogenase | FADH2 + Ubiquinone-8 ⇌ FAD + Ubiquinol-8 | cytosol | 1.3.99.1 | ((ECOL_RS12595 or WP_000775540.1 or ECOL_RS02665) and (ECOL_RS02670 or ECOL_RS12590)) or ECOL_RS0125740 or ECOL_RS02660 | -

Subsystem: Citric acid cycle